Amino sugar and nucleotide sugar metabolism in an organism or community that the file does not name
Subsystem of HOT1A3_annotate_genome_gapfill_model_SEED_model (wosnat/HOT1A3-model), a genome-scale metabolic model of an organism or community that the file does not name. It holds 12 reactions and 12 genes.
The model file names no subsystems; reactions are grouped by the subsystem or pathway that their identifiers have in BiGG, VMH, KEGG or MetaCyc, so a group may be only a fragment of its pathway.

1. CDPglucose 4,6-hydro-lyase, EC 4.2.1.45
   CDP-glucose => H2O + CDP-4-dehydro-6-deoxy-D-glucose  (cytosol_0)
   Genes: ACZ81_RS04170

2. N acetylmuramate 6 phosphate hydro lyase N acetyl D glucosamine 6 phosphate forming, EC 4.2.1.126
   H2O + MurNAc 6-phosphate <=> H+ + D-Lactate + N-Acetyl-D-glucosamine 6-phosphate  (cytosol_0)
   Genes: ACZ81_RS02420

3. N-Acetyl-D-glucosamine-6-phosphate amidohydrolase, EC 3.5.1.25
   H2O + N-Acetyl-D-glucosamine 6-phosphate <=> Acetate + D-Glucosamine phosphate  (cytosol_0)
   Genes: ACZ81_RS14480 or ACZ81_RS04195

4. D glucosamine 6 phosphate aminohydrolase ketol isomerizing, EC 3.5.99.6
   H2O + D-Glucosamine phosphate => NH3 + D-fructose-6-phosphate  (cytosol_0)
   Genes: ACZ81_RS14485

5. D-Glucosamine 1-phosphate 1,6-phosphomutase, EC 5.4.2.10
   D-Glucosamine1-phosphate <=> D-Glucosamine phosphate  (cytosol_0)
   Genes: ACZ81_RS09390

6. N-Acetyl-D-glucosamine 1-phosphate 1,6-phosphomutase, EC 5.4.2.3
   N-Acetyl-D-glucosamine 6-phosphate => N-Acetyl-D-glucosamine1-phosphate  (cytosol_0)
   Genes: unknown gene

7. UTP:N-acetyl-alpha-D-glucosamine-1-phosphate uridylyltransferase, EC 2.7.7.23
   UTP + N-Acetyl-D-glucosamine1-phosphate => PPi + UDP-N-acetylglucosamine  (cytosol_0)
   Genes: ACZ81_RS08230 or ACZ81_RS18860

8. UDP-N-acetyl-D-glucosamine 4-epimerase, EC 5.1.3.2, 5.1.3.7
   UDP-N-acetylglucosamine <=> UDP-N-acetyl-D-galactosamine  (cytosol_0)
   Genes: ACZ81_RS04670

9. Phosphoenolpyruvate UDP N acetyl D glucosamine 1 carboxyvinyl transferase, EC 2.5.1.7
   UDP-N-acetylglucosamine + Phosphoenolpyruvate => Phosphate + UDP-N-acetylglucosamine enolpyruvate  (cytosol_0)
   Genes: ACZ81_RS03795

10. UDP-N-acetylmuramate:NADP+ oxidoreductase, EC 1.1.1.158, 1.3.1.98
   NADP + UDP-MurNAc <=> NADPH + H+ + UDP-N-acetylglucosamine enolpyruvate  (cytosol_0)
   Genes: ACZ81_RS16970

11. Acetyl-CoA:D-glucosamine-1-phosphate N-acetyltransferase, EC 2.3.1.157
   Acetyl-CoA + D-Glucosamine1-phosphate => CoA + H+ + N-Acetyl-D-glucosamine1-phosphate  (cytosol_0)
   Genes: ACZ81_RS18860

12. ATP:D-galacturonate 1-phosphotransferase, EC 2.7.1.44
   ATP + D-Galacturonate => ADP + H+ + D-Galacturonate 1-phosphate  (cytosol_0)
   Genes: ACZ81_RS16760